# Tryptophan metabolism - Bifidobacterium bifidum BGN4
KEGG pathway bbf00380
Organism: Bifidobacterium bifidum BGN4 (Prokaryotes > Bacteria > Actinomycetota > Bifidobacterium)
Derived from the reference map by orthology, which does not show that the pathway is active here.
Class: Metabolism > Amino acid metabolism

[Reactions]
Indole-3-acetaldehyde => Indole-3-acetate. Indole-3-acetaldehyde + NAD+ + H2O <=> Indole-3-acetate + NADH + H+ (R02678, EC 1.2.1.3). Catalysed by aldehyde dehydrogenase (NAD+): aldH (BBB_1346).
2-Oxoadipate => Glutaryl-CoA. 2-Oxoadipate + CoA + NAD+ <=> Glutaryl-CoA + CO2 + NADH + H+ (R01933, EC 1.2.1.-). Catalysed by dihydrolipoyl dehydrogenase: lpdA (BBB_0682).
5-Hydroxyindoleacetaldehyde => 5-Hydroxyindoleacetate. 5-Hydroxyindoleacetaldehyde + NAD+ + H2O <=> 5-Hydroxyindoleacetate + H+ + NADH (R04903, EC 1.2.1.3). Catalysed by aldehyde dehydrogenase (NAD+): aldH.
